AGORA 1.03 Aeromonas veronii B565: Vitamin B2 metabolism
Organism: Aeromonas veronii B565
15 reactions and 21 genes.

1. 3,4-Dihydroxy-2-butanone-4-phosphate synthase, EC 4.1.99.12
   D-ribulose 5-phosphate(2-) => 3,4-dihydroxy-2-butanone 4-phosphate + Formate + H+  (cytosol)
   Genes: 998088.4.peg.1318 or 998088.4.peg.3252

2. riboflavin synthase, EC 2.5.1.78, 2.5.1.9
   4-(1-D-Ribitylamino)-5-aminouracil + 3,4-dihydroxy-2-butanone 4-phosphate => 6,7-Dimethyl-8-(1-D-ribityl)lumazine + 2 H2O + phosphate  (cytosol)
   Genes: 998088.4.peg.3251

3. riboflavin synthase, EC 2.5.1.9
   2 6,7-Dimethyl-8-(1-D-ribityl)lumazine => 4-(1-D-Ribitylamino)-5-aminouracil + Riboflavin  (cytosol)
   Genes: 998088.4.peg.1826 or 998088.4.peg.3253

4. flavin reductase (NAD), EC 1.5.1.36, 1.5.1.41
   H+ + NADH + Riboflavin => NAD+ + Reduced riboflavin  (cytosol)
   Genes: g.3886.peg.1131

5. Riboflavin Kinase, EC 2.7.1.26
   ATP + Riboflavin => ADP + FMN + H+  (cytosol)
   Genes: 998088.4.peg.3510

6. FMN Adenylyltransferase, EC 2.7.7.2
   ATP + FMN + H+ => FAD + Diphosphate  (cytosol)
   Genes: 998088.4.peg.3510

7. Ferroxidase, EC 1.16.3.1
   4 Fe2+ + 4 H+ + O2 => 4 Fe3+ + 2 H2O  (cytosol)
   Genes: g.3886.peg.3526 or g.3886.peg.407

8. GTP cyclohydrolase II
   GTP + 3 H2O => 2,5-Diamino-6-hydroxy-4-(5-phosphoribosylamino)-pyrimidine + Formate + 2 H+ + Diphosphate  (cytosol)
   Genes: g.3886.peg.1369 or g.3886.peg.2623

9. diaminohydroxyphosphoribosylaminopyrimidine deaminase
   2,5-Diamino-6-hydroxy-4-(5-phosphoribosylamino)-pyrimidine + H2O + H+ => 5-Amino-6-(5-phosphoribosylamino)uracil + Ammonium  (cytosol)
   Genes: (g.3886.peg.2070 and g.3886.peg.2070) or g.3886.peg.11

10. 5-amino-6-(5-phosphoribosylamino)uracil reductase, EC 1.1.1.193
   5-Amino-6-(5-phosphoribosylamino)uracil + H+ + NADPH => 5-Amino-6-(5-phosphoribitylamino)uracil + NADP+  (cytosol)
   Genes: 998088.4.peg.3254

11. pyrimidine phosphatase, EC 3.1.3.-, 3.1.3.104
   5-Amino-6-(5-phosphoribitylamino)uracil + H2O => 4-(1-D-Ribitylamino)-5-aminouracil + phosphate  (cytosol)
   Genes: unknown gene

12. GTP cyclohydrolase II (25drapp), EC 3.5.4.25
   GTP + 3 H2O => 2,5-Diamino-6-(ribosylamino)-4-(3H)-pyrimidinone 5-phosphate + Formate + 2 H+ + Diphosphate  (cytosol)
   Genes: 998088.4.peg.2326 or 998088.4.peg.3252

13. diaminohydroxyphosphoribosylaminopryrimidine deaminase (25drapp), EC 3.5.4.26
   2,5-Diamino-6-(ribosylamino)-4-(3H)-pyrimidinone 5-phosphate + H2O + H+ => 5-Amino-6-(5-phosphoribosylamino)uracil + Ammonium  (cytosol)
   Genes: 998088.4.peg.3254

14. GTP diphosphokinase, EC 2.7.6.5
   ATP + GTP => AMP + Guanosine 3-diphosphate 5-triphosphate + H+  (cytosol)
   Genes: g.3886.peg.3281 or g.3886.peg.1871

15. 5-Nucleotidase (dTMP), EC 3.1.3.35, 3.1.3.5, 3.1.3.89
   H2O + NMN => phosphate + N-Ribosylnicotinamide  (cytosol)
   Genes: (g.3886.peg.963 or g.3886.peg.587 or g.3886.peg.2410) or g.3886.peg.2301